A KEGG organism pathway
Organism: Rhodococcus sp. M8 (Prokaryotes > Bacteria > Actinomycetota > Rhodococcus)
The steps and any description are KEGG's general ones. This genome's genes are matched to them by orthology.
Only part of this genome's gene assignments is listed here.

[Reaction sequence 1 (genes listed for only part of it)]
(1) Sulfate <=> Adenylyl sulfate. ATP + Sulfate <=> Diphosphate + Adenylyl sulfate (R00529, EC 2.7.7.4). Catalysed by bifunctional enzyme CysN/CysC: cysC (ISO16_27605).
(2) Adenylyl sulfate => 3'-Phosphoadenylyl sulfate. ATP + Adenylyl sulfate <=> ADP + 3'-Phosphoadenylyl sulfate (R00509, EC 2.7.1.25). Catalysed by bifunctional enzyme CysN/CysC: cysC.
(3) 3'-Phosphoadenylyl sulfate => Sulfite. Reaction R02021.
(4) Sulfite <=> Hydrogen sulfide. Reaction R00858 or R00859.

[Further reactions]
* 3'-Phosphoadenylyl sulfate => Adenylyl sulfate. 3'-Phosphoadenylyl sulfate + H2O <=> Adenylyl sulfate + Orthophosphate (R00508, EC 3.1.3.7). Catalysed by bifunctional oligoribonuclease and PAP phosphatase NrnA: ISO16_01410.
* Methanethiol => Dimethyl sulfide. S-Adenosyl-L-methionine + Methanethiol <=> S-Adenosyl-L-homocysteine + Dimethyl sulfide (R11546, EC 2.1.1.334). Catalysed by methanethiol S-methyltransferase: ISO16_24020.
* Dimethyl sulfone => Methanesulfonic acid. Dimethyl sulfone + 2 Reduced FMN + 2 Oxygen <=> Methanesulfonic acid + Formaldehyde + 2 FMN + 2 H2O (R10203, EC 1.14.14.35). Catalysed by dimethylsulfone monooxygenase: sfnG (ISO16_16425).

[Other genes on the map]
* cysT (ISO16_16300): sulfate/thiosulfate transport system permease protein [K02046]
* ISO16_05870: extracellular solute-binding protein [K23163]

The pathway described above: Sulfur metabolism - Rhodococcus sp. M8
KEGG pathway rhmm00920
Class: Metabolism > Energy metabolism

[Modules complete in this genome]
* Assimilatory sulfate reduction, sulfate => H2S (M00176)
